One subsystem of SRR9274617.asm1 (Gibbons-Lab/2021_microbiome_course_data), a genome-scale metabolic model of an organism or community that the file does not name: 81 reactions and 63 genes.
The model file names no subsystems; reactions are grouped by the subsystem or pathway that their identifiers have in BiGG, VMH, KEGG or MetaCyc, so a group may be only a fragment of its pathway.

1. 4-amino-4-deoxychorismate synthase, EC 2.6.1.85
   Chorismate + L-Glutamine → 4-amino-4-deoxychorismate + L-Glutamate  (cytosol)
   Genes: k141_10_46 or k141_37_194 or (k141_10_46 and k141_37_194)

2. 4-aminobenzoate synthase, EC 4.1.3.38
   4-amino-4-deoxychorismate → 4-Aminobenzoate + H+ + Pyruvate  (cytosol)
   Genes: k141_10_46 or k141_10_84 or k141_37_105

3. Dihydropteroate synthase, EC 2.5.1.15
   4-Aminobenzoate + 6-hydroxymethyl-dihydropterin pyrophosphate → Dihydropteroate + Diphosphate  (cytosol)
   Genes: k141_26_270

4. Dihydrofolate synthase, EC 6.3.2.12, 6.3.2.17
   ATP + Dihydropteroate + L-Glutamate → ADP + 7,8-Dihydrofolate + H+ + Phosphate  (cytosol)
   Genes: k141_43_126

5. Dihydrofolate reductase, EC 1.5.1.3
   7,8-Dihydrofolate + H+ + NADPH ⇌ NADP+ + 5,6,7,8-Tetrahydrofolate  (cytosol)
   Genes: k141_26_270 or k141_26_282 or k141_26_283

6. 1-deoxy-D-xylulose 5-phosphate synthase, EC 2.2.1.7
   Glyceraldehyde 3-phosphate + H+ + Pyruvate → CO2 + 1-deoxy-D-xylulose 5-phosphate  (cytosol)
   Genes: k141_26_164

7. 1-deoxy-D-xylulose reductoisomerase, EC 1.1.1.267
   1-deoxy-D-xylulose 5-phosphate + H+ + NADPH → 2-C-methyl-D-erythritol 4-phosphate + NADP+  (cytosol)
   Genes: k141_43_235

8. 2-C-methyl-D-erythritol 4-phosphate cytidylyltransferase, EC 2.7.7.60
   2-C-methyl-D-erythritol 4-phosphate + CTP + H+ → 4-(cytidine 5'-diphospho)-2-C-methyl-D-erythritol + Diphosphate  (cytosol)
   Genes: k141_41_99

9. 4-(cytidine 5'-diphospho)-2-C-methyl-D-erythritol kinase, EC 2.7.1.148
   4-(cytidine 5'-diphospho)-2-C-methyl-D-erythritol + ATP → 2-phospho-4-(cytidine 5'-diphospho)-2-C-methyl-D-erythritol + ADP + H+  (cytosol)
   Genes: k141_10_6

10. 2-C-methyl-D-erythritol 2,4-cyclodiphosphate synthase, EC 4.6.1.12
   2-phospho-4-(cytidine 5'-diphospho)-2-C-methyl-D-erythritol → 2-C-methyl-D-erythritol 2,4-cyclodiphosphate + CMP  (cytosol)
   Genes: k141_37_15

11. 2C-methyl-D-erythritol 2,4 cyclodiphosphate dehydratase
   2-C-methyl-D-erythritol 2,4-cyclodiphosphate + NADH → 1-hydroxy-2-methyl-2-(E)-butenyl 4-diphosphate + H2O + NAD+  (cytosol)
   Genes: k141_43_234

12. 1-hydroxy-2-methyl-2-(E)-butenyl 4-diphosphate reductase (dmpp), EC 1.17.1.2
   1-hydroxy-2-methyl-2-(E)-butenyl 4-diphosphate + H+ + NADH → Dimethylallyl diphosphate + H2O + NAD+  (cytosol)
   Genes: k141_37_21 or k141_43_119

13. Dimethylallyltranstransferase, EC 2.5.1.1
   Dimethylallyl diphosphate + Isopentenyl diphosphate → Geranyl diphosphate + Diphosphate  (cytosol)
   Genes: k141_43_53

14. Geranyltranstransferase, EC 2.5.1.10
   Geranyl diphosphate + Isopentenyl diphosphate → Farnesyl diphosphate + Diphosphate  (cytosol)
   Genes: k141_43_231 or k141_43_53

15. Octaprenyl pyrophosphate synthase, EC 2.5.1.90
   Farnesyl diphosphate + 5 Isopentenyl diphosphate → All-trans-Octaprenyl diphosphate + 5 Diphosphate  (cytosol)
   Genes: k141_43_53

16. 1,4-dihydroxy-2-naphthoate octaprenyltransferase, EC 2.5.1.74
   1,4-Dihydroxy-2-naphthoate + H+ + All-trans-Octaprenyl diphosphate → 2-Demethylmenaquinol 8 + CO2 + Diphosphate  (cytosol)

17. S-adenosylmethione:2-demthylmenaquinole methyltransferase (menaquinone 8), EC 2.1.1.163
   2-Demethylmenaquinol 8 + S-Adenosyl-L-methionine → S-Adenosyl-L-homocysteine + H+ + Menaquinol 8  (cytosol)

18. Undecaprenyl diphosphate synthase, EC 2.5.1.31
   Farnesyl diphosphate + 8 Isopentenyl diphosphate + H+ → 8 Diphosphate + Undecaprenyl diphosphate  (cytosol)
   Genes: k141_43_231 or (k141_43_231 and k141_43_53)

19. 1-hydroxy-2-methyl-2-(E)-butenyl 4-diphosphate reductase (ipdp), EC 1.17.1.2
   1-hydroxy-2-methyl-2-(E)-butenyl 4-diphosphate + H+ + NADH → H2O + Isopentenyl diphosphate + NAD+  (cytosol)
   Genes: k141_37_21 or k141_43_119

20. Thiazole phosphate synthesis
   ATP + L-Cysteine + 1-deoxy-D-xylulose 5-phosphate + L-Tyrosine → 4-Hydroxy-benzyl alcohol + 4-Methyl-5-(2-phosphoethyl)-thiazole + L-Alanine + AMP + CO2 + H2O + H+ + Diphosphate  (cytosol)
   Genes: k141_10_105 or k141_10_106 or k141_37_116 or (k141_10_105 and k141_37_116) or (k141_10_106 and k141_37_116)

21. Thiamine-phosphate diphosphorylase, EC 2.5.1.3
   2-Methyl-4-amino-5-hydroxymethylpyrimidine diphosphate + 4-Methyl-5-(2-phosphoethyl)-thiazole + H+ → Diphosphate + Thiamin monophosphate  (cytosol)
   Genes: k141_43_210

22. Thiamine-phosphate kinase, EC 2.7.4.16
   ATP + Thiamin monophosphate → ADP + Thiamine diphosphate  (cytosol)

23. Thiamin pyrophosphatase, EC 3.6.1.-, 3.6.1.15
   H2O + Thiamine diphosphate → H+ + Phosphate + Thiamin monophosphate  (cytosol)
   Genes: k141_41_60

24. Alanine transaminase
   L-Alanine + Pyridoxal 5'-phosphate → Pyridoxamine 5'-phosphate + Pyruvate  (cytosol)
   Genes: k141_28_103

25. Hypothetical enyme, EC 3.1.3.74
   H2O + Pyridoxamine 5'-phosphate → Phosphate + Pyridoxamine  (cytosol)

26. Pyridoxamine kinase, EC 2.7.1.35
   ATP + Pyridoxamine → ADP + H+ + Pyridoxamine 5'-phosphate  (cytosol)
   Genes: k141_26_72

27. Pyridoxamine 5'-phosphate oxidase, EC 1.4.3.5
   H2O + O2 + Pyridoxamine 5'-phosphate → Hydrogen peroxide + Ammonium + Pyridoxal 5'-phosphate  (cytosol)

28. D-alanine transaminase
   D-Alanine + Pyridoxal 5'-phosphate → Pyridoxamine 5'-phosphate + Pyruvate  (cytosol)
   Genes: k141_28_103

29. Pyridoxal 5-phosphate synthase, EC 4.3.3.6
   Glyceraldehyde 3-phosphate + L-Glutamine + D-Ribulose 5-phosphate ⇌ L-Glutamate + 3 H2O + H+ + Phosphate + Pyridoxal 5'-phosphate  (cytosol)
   Genes: k141_14_19 or (k141_14_18 and k141_14_19)

30. Glutamyl-tRNA synthetase, EC 6.1.1.17, 6.1.1.24
   ATP + L-Glutamate + TRNA (Glu) → AMP + L-Glutamyl-tRNA(Glu) + Diphosphate  (cytosol)
   Genes: k141_41_5

31. Glutamyl-tRNA reductase, EC 1.2.1.70
   L-Glutamyl-tRNA(Glu) + H+ + NADPH → L-Glutamate 1-semialdehyde + NADP+ + TRNA (Glu)  (cytosol)

32. GSEALD
   L-Glutamate 1-semialdehyde + H2O + NADP+ → L-Glutamate + 2 H+ + NADPH  (cytosol)

33. O-Phospho-4-hydroxy-L-threonine:2-oxoglutarate aminotransferase, EC 2.6.1.52
   L-Glutamate + 2-Oxo-3-hydroxy-4-phosphobutanoate ⇌ 2-Oxoglutarate + O-Phospho-4-hydroxy-L-threonine  (cytosol)

34. 4-Hydroxy-L-threonine synthase, EC 4.2.3.1
   H2O + O-Phospho-4-hydroxy-L-threonine → 4-Hydroxy-L-threonine + Phosphate  (cytosol)
   Genes: k141_28_102

35. Aspartate 1-decarboxylase, EC 4.1.1.11, 4.1.1.15
   L-Aspartate + H+ → Beta-Alanine + CO2  (cytosol)
   Genes: k141_40_2

36. Pantothenate synthase, EC 6.3.2.1
   Beta-Alanine + ATP + (R)-Pantoate → AMP + H+ + (R)-Pantothenate + Diphosphate  (cytosol)
   Genes: k141_37_220

37. Pantothenate kinase, EC 2.7.1.33
   ATP + (R)-Pantothenate → D-4'-Phosphopantothenate + ADP + H+  (cytosol)
   Genes: k141_26_197

38. Phosphopantothenate-cysteine ligase, EC 6.3.2.5
   D-4'-Phosphopantothenate + CTP + L-Cysteine → N-((R)-4-Phosphopantothenoyl)-L-cysteine + CMP + H+ + Diphosphate  (cytosol)
   Genes: k141_26_196

39. Phosphopantothenoylcysteine decarboxylase, EC 4.1.1.36
   N-((R)-4-Phosphopantothenoyl)-L-cysteine + H+ → CO2 + Pantetheine 4'-phosphate  (cytosol)
   Genes: k141_26_196

40. Pantetheine-phosphate adenylyltransferase, EC 2.7.7.3
   ATP + H+ + Pantetheine 4'-phosphate → Dephospho-CoA + Diphosphate  (cytosol)
   Genes: k141_37_22 or k141_41_56

41. Dephospho-CoA kinase, EC 2.7.1.24
   ATP + Dephospho-CoA → ADP + CoA + H+  (cytosol)
   Genes: k141_37_22

42. R01195
   Reduced ferredoxin + H+ + NADP+ → Oxidized ferredoxin + NADPH  (cytosol)
   Genes: k141_10_66

43. GDP diphosphokinase, EC 2.7.6.5
   ATP + GDP → AMP + H+ + Guanosine 3',5'-bis(diphosphate)  (cytosol)
   Genes: k141_43_42 or k141_43_71

44. Guanosine-3',5'-bis(diphosphate) 3'-diphosphatase, EC 3.1.7.2
   H2O + Guanosine 3',5'-bis(diphosphate) → GDP + Diphosphate  (cytosol)
   Genes: k141_43_42 or k141_43_71

45. Glutathione oxidoreductase, EC 1.8.1.7
   Oxidized glutathione + H+ + NADPH ⇌ 2 Reduced glutathione + NADP+  (cytosol)

46. Glutathione hydralase (periplasmic), EC 3.4.19.13
   Reduced glutathione + H2O → Cys Gly + L-Glutamate  (periplasm)

47. GTP cyclohydrolase I, EC 3.5.4.16
   GTP + H2O → 2-Amino-4-hydroxy-6-(erythro-1,2,3-trihydroxypropyl)dihydropteridine triphosphate + Formate + H+  (cytosol)
   Genes: k141_26_271

48. Dihydroneopterin triphosphate pyrophosphatase, EC 3.6.1.67
   2-Amino-4-hydroxy-6-(erythro-1,2,3-trihydroxypropyl)dihydropteridine triphosphate + H2O → Dihydroneopterin monophosphate + H+ + Diphosphate  (cytosol)
   Genes: k141_18_39 or k141_26_188 or k141_31_41 or k141_40_12

49. Dihydroneopterin monophosphate dephosphorylase, EC 3.6.1.-
   Dihydroneopterin monophosphate + H2O → Dihydroneopterin + Phosphate  (cytosol)
   Genes: k141_26_188 or k141_31_41 or k141_39_26 or k141_40_12

50. Dihydroneopterin aldolase reversible, EC 4.1.2.25
   Dihydroneopterin ⇌ 6-hydroxymethyl dihydropterin + Glycolaldehyde  (cytosol)
   Genes: k141_26_269

51. 6-hydroxymethyl-dihydropterin pyrophosphokinase, EC 2.7.6.3
   6-hydroxymethyl dihydropterin + ATP → 6-hydroxymethyl-dihydropterin pyrophosphate + AMP + H+  (cytosol)
   Genes: k141_26_269

52. GTP diphosphokinase, EC 2.7.6.5
   ATP + GTP → AMP + Guanosine 3'-diphosphate 5'-triphosphate + H+  (cytosol)
   Genes: k141_43_42 or k141_43_71

53. Guanosine 3'-diphosphate 5'-triphosphate 3'-diphosphatase, EC 3.1.7.2
   Guanosine 3'-diphosphate 5'-triphosphate + H2O → GTP + Diphosphate  (cytosol)
   Genes: k141_43_42

54. Guanosine-5'-triphosphate,3'-diphosphate diphosphatase, EC 3.6.1.11, 3.6.1.40
   Guanosine 3'-diphosphate 5'-triphosphate + H2O → H+ + Phosphate + Guanosine 3',5'-bis(diphosphate)  (cytosol)
   Genes: k141_26_7

55. Hydroxyethylthiazole kinase, EC 2.7.1.50
   4-Methyl-5-(2-hydroxyethyl)-thiazole + ATP → 4-Methyl-5-(2-phosphoethyl)-thiazole + ADP + H+  (cytosol)
   Genes: k141_43_208

56. Hydroxymethylpyrimidine kinase (ATP), EC 2.7.1.49
   4-Amino-5-hydroxymethyl-2-methylpyrimidine + ATP → 4-Amino-2-methyl-5-phosphomethylpyrimidine + ADP + H+  (cytosol)
   Genes: k141_43_210

57. Phosphomethylpyrimidine kinase, EC 2.7.4.7
   4-Amino-2-methyl-5-phosphomethylpyrimidine + ATP → 2-Methyl-4-amino-5-hydroxymethylpyrimidine diphosphate + ADP  (cytosol)
   Genes: k141_26_72 or k141_43_210

58. Lipoyl-adenylate protein ligase
   Lipoyl-AMP → AMP + Lipoate (protein bound)  (cytosol)
   Genes: k141_21_36

59. L threonine kinase, EC 2.7.1.177
   ATP + L-Threonine → ADP + H+ + L-Threonine O-3-phosphate  (cytosol)
   Genes: k141_10_47

60. 3-methyl-2-oxobutanoate hydroxymethyltransferase, EC 2.1.2.11
   3-Methyl-2-oxobutanoate + H2O + 5,10-Methylenetetrahydrofolate → 2-Dehydropantoate + 5,6,7,8-Tetrahydrofolate  (cytosol)

61. 2-dehydropantoate 2-reductase, EC 1.1.1.169
   2-Dehydropantoate + H+ + NADPH → NADP+ + (R)-Pantoate  (cytosol)
   Genes: k141_10_93 or k141_10_94

62. NAD diphosphatase, EC 3.6.1.22, 3.6.1.9
   H2O + NAD+ → AMP + 2 H+ + NMN  (cytosol)
   Genes: k141_21_27 or k141_28_61

63. Nicotinamide-nucleotide adenylyltransferase, EC 2.7.7.1, 2.7.7.18
   ATP + H+ + NMN → NAD+ + Diphosphate  (cytosol)
   Genes: k141_28_106

64. NAD kinase, EC 2.7.1.23
   ATP + NAD+ → ADP + H+ + NADP+  (cytosol)
   Genes: k141_28_97

65. NAD nucleosidase, EC 3.2.2.5, 3.2.2.6, 3.5.1.-
   H2O + NAD+ → ADPribose + H+ + Nicotinamide  (cytosol)

66. Nicotinamidase, EC 3.5.1.19
   H2O + Nicotinamide → Nicotinate + Ammonium  (cytosol)
   Genes: k141_37_260

67. Nicotinic acid mononucleotide pyrophosphorylase, EC 6.3.4.21
   ATP + H2O + Nicotinate + 5-Phospho-alpha-D-ribose 1-diphosphate → ADP + Nicotinate D-ribonucleotide + Phosphate + Diphosphate  (cytosol)
   Genes: k141_41_58

68. NAD synthase (nh3), EC 6.3.1.5, 6.3.5.1
   ATP + Deamino-NAD+ + Ammonium → AMP + H+ + NAD+ + Diphosphate  (cytosol)
   Genes: k141_28_20

69. Naphthoate synthase, EC 4.1.3.36
   O-Succinylbenzoyl-CoA → CoA + 1,4-Dihydroxy-2-naphthoate  (cytosol)

70. PDBL_3
   Dihydroxyacetone phosphate + L-Glutamine + D-Ribulose 5-phosphate → L-Glutamate + 3 H2O + H+ + Phosphate + Pyridoxal 5'-phosphate  (cytosol)
   Genes: k141_14_18 and k141_14_19

71. PDBL_4
   Dihydroxyacetone phosphate + L-Glutamine + Alpha-D-Ribose 5-phosphate → L-Glutamate + 3 H2O + H+ + Phosphate + Pyridoxal 5'-phosphate  (cytosol)
   Genes: k141_14_18 and k141_14_19

72. Riboflavin kinase, EC 2.7.1.26
   ATP + Riboflavin C17H20N4O6 → ADP + FMN C17H19N4O9P + H+  (cytosol)
   Genes: k141_30_59

73. FMN adenylyltransferase, EC 2.7.7.2
   ATP + FMN C17H19N4O9P + H+ → FAD + Diphosphate  (cytosol)
   Genes: k141_30_59

74. FMN reductase, EC 1.5.1.-, 1.5.1.36, 1.5.1.39, 1.5.1.41, 1.5.1.42
   FMN C17H19N4O9P + H+ + NADH → Reduced FMN + NAD+  (cytosol)
   Genes: k141_21_39

75. MNXR18583
   Reduced FMN + NADH + O2 ⇌ H+ + Barbiturate + 5,6-Dimethylbenzimidazole + D-Erythrose 4-phosphate + H2O + NAD+  (cytosol)

76. Erythrose 4-phosphate dehydrogenase, EC 1.2.1.72
   D-Erythrose 4-phosphate + H2O + NAD+ ⇌ 4-Phospho-D-erythronate + 2 H+ + NADH  (cytosol)
   Genes: k141_43_117

77. Erythronate 4-phosphate (4per) dehydrogenase, EC 1.1.1.290
   4-Phospho-D-erythronate + NAD+ ⇌ H+ + NADH + 2-Oxo-3-hydroxy-4-phosphobutanoate  (cytosol)
   Genes: k141_30_9 or k141_43_149

78. Quinolinate synthase, EC 2.5.1.72
   Dihydroxyacetone phosphate + Iminoaspartate → 2 H2O + Phosphate + Quinolinate  (cytosol)

79. Nicotinate-nucleotide diphosphorylase (carboxylating), EC 2.4.2.19
   2 H+ + 5-Phospho-alpha-D-ribose 1-diphosphate + Quinolinate → CO2 + Nicotinate D-ribonucleotide + Diphosphate  (cytosol)

80. Pyridoxine 5-phosphate phosphatase, EC 3.1.3.74
   H2O + Pyridoxine 5'-phosphate → Phosphate + Pyridoxine  (cytosol)

81. Pyridoxine kinase, EC 2.7.1.35
   ATP + Pyridoxine → ADP + H+ + Pyridoxine 5'-phosphate  (cytosol)
   Genes: k141_26_72

Subsystem: Cofactor and Prosthetic Group Biosynthesis